Alanine, aspartate and glutamate metabolism in Parageobacillus toebii
Subsystem of Parageobacillus_toebii_MAG_02_testmultiplegenomes (TheMEMOLab/SalmonMicrobialGenomeAtlas_SMGA), a genome-scale metabolic model of Parageobacillus toebii. It holds 16 reactions and 33 genes.
The model file names no subsystems; reactions are grouped by the subsystem or pathway that their identifiers have in BiGG, VMH, KEGG or MetaCyc, so a group may be only a fragment of its pathway.

1. Carbon dioxide ammonia ligase ADP forming carbamate phosphorylating, EC 6.3.4.16, 6.3.4.16-
   2 ATP + H2O + CO2 + Ammonium → 3 H+ + 2 ADP + Phosphate + Carbamoyl phosphate  (cytosol)
   Genes: Parageobacillus_toebii_MAG_02__testmultiplegenomes.RAST.CDS.3413

2. L Alanine NAD plus oxidoreductase deaminating, EC 1.4.1.1
   H2O + NAD+ + L-Alanine ⇌ H+ + Ammonium + Pyruvate + NADH  (cytosol)
   Genes: Parageobacillus_toebii_MAG_02__testmultiplegenomes.RAST.CDS.752 or Parageobacillus_toebii_MAG_02__testmultiplegenomes.RAST.CDS.639

3. S 1 pyrroline 5 carboxylate NADP plus oxidoreductase, EC 1.5.1.12
   2 H2O + NADP+ + 1-Pyrroline-5-carboxylate ⇌ H+ + L-Glutamate + NADPH  (cytosol)
   Genes: Parageobacillus_toebii_MAG_02__testmultiplegenomes.RAST.CDS.88 or Parageobacillus_toebii_MAG_02__testmultiplegenomes.RAST.CDS.2427

4. L Glutamate NADP plus oxidoreductase transaminating, EC 1.4.1.13
   NADP+ + 2 L-Glutamate ⇌ H+ + NADPH + 2-Oxoglutarate + L-Glutamine  (cytosol)
   Genes: (Parageobacillus_toebii_MAG_02__testmultiplegenomes.RAST.CDS.1063 or Parageobacillus_toebii_MAG_02__testmultiplegenomes.RAST.CDS.55 or Parageobacillus_toebii_MAG_02__testmultiplegenomes.RAST.CDS.194 or Parageobacillus_toebii_MAG_02__testmultiplegenomes.RAST.CDS.128) and Parageobacillus_toebii_MAG_02__testmultiplegenomes.RAST.CDS.1062

5. L glutamate NAD plus oxidoreductase deaminating, EC 1.4.1.2, 1.4.1.3, 1.4.1.4
   H2O + NAD+ + L-Glutamate ⇌ H+ + Ammonium + NADH + 2-Oxoglutarate  (cytosol)
   Genes: Parageobacillus_toebii_MAG_02__testmultiplegenomes.RAST.CDS.2916 or Parageobacillus_toebii_MAG_02__testmultiplegenomes.RAST.CDS.1724 or Parageobacillus_toebii_MAG_02__testmultiplegenomes.RAST.CDS.2669 or Parageobacillus_toebii_MAG_02__testmultiplegenomes.RAST.CDS.1367

6. L Glutamate NADP plus oxidoreductase deaminating, EC 1.4.1.3, 1.4.1.4
   H2O + NADP+ + L-Glutamate ⇌ H+ + Ammonium + NADPH + 2-Oxoglutarate  (cytosol)
   Genes: (Parageobacillus_toebii_MAG_02__testmultiplegenomes.RAST.CDS.194 or Parageobacillus_toebii_MAG_02__testmultiplegenomes.RAST.CDS.128 or Parageobacillus_toebii_MAG_02__testmultiplegenomes.RAST.CDS.1063 or Parageobacillus_toebii_MAG_02__testmultiplegenomes.RAST.CDS.55) or Parageobacillus_toebii_MAG_02__testmultiplegenomes.RAST.CDS.1062 or (Parageobacillus_toebii_MAG_02__testmultiplegenomes.RAST.CDS.1367 or Parageobacillus_toebii_MAG_02__testmultiplegenomes.RAST.CDS.2916)

7. L Aspartate 2 oxoglutarate aminotransferase, EC 2.6.1.1
   2-Oxoglutarate + L-Aspartate ⇌ L-Glutamate + Oxaloacetate  (cytosol)
   Genes: Parageobacillus_toebii_MAG_02__testmultiplegenomes.RAST.CDS.2383 or Parageobacillus_toebii_MAG_02__testmultiplegenomes.RAST.CDS.2709

8. L Glutamate ammonia ligase ADP forming, EC 6.3.1.2
   ATP + Ammonium + L-Glutamate → H+ + ADP + Phosphate + L-Glutamine  (cytosol)
   Genes: Parageobacillus_toebii_MAG_02__testmultiplegenomes.RAST.CDS.1943 or Parageobacillus_toebii_MAG_02__testmultiplegenomes.RAST.CDS.2017 or Parageobacillus_toebii_MAG_02__testmultiplegenomes.RAST.CDS.2217

9. L Glutamine amidohydrolase, EC 3.5.1.2, 3.5.1.38, 6.3.5.4
   H2O + L-Glutamine → Ammonium + L-Glutamate  (cytosol)
   Genes: Parageobacillus_toebii_MAG_02__testmultiplegenomes.RAST.CDS.2230 or (Parageobacillus_toebii_MAG_02__testmultiplegenomes.RAST.CDS.303 or Parageobacillus_toebii_MAG_02__testmultiplegenomes.RAST.CDS.2096) or (Parageobacillus_toebii_MAG_02__testmultiplegenomes.RAST.CDS.304 or Parageobacillus_toebii_MAG_02__testmultiplegenomes.RAST.CDS.2713 or Parageobacillus_toebii_MAG_02__testmultiplegenomes.RAST.CDS.2095)

10. L glutamine D fructose 6 phosphate isomerase deaminating, EC 2.6.1.16
   L-Glutamine + D-Fructose 6-phosphate ⇌ L-Glutamate + D-Glucosamine 6-phosphate  (cytosol)
   Genes: Parageobacillus_toebii_MAG_02__testmultiplegenomes.RAST.CDS.1239

11. L aspartate L glutamine amido ligase AMP forming, EC 6.3.5.4
   ATP + H2O + L-Glutamine + L-Aspartate → 2 H+ + Diphosphate + AMP + L-Glutamate + L-Asparagine  (cytosol)
   Genes: Parageobacillus_toebii_MAG_02__testmultiplegenomes.RAST.CDS.2332 or Parageobacillus_toebii_MAG_02__testmultiplegenomes.RAST.CDS.2830

12. L Asparagine amidohydrolase, EC 3.5.1.1, 3.5.1.38
   H2O + L-Asparagine → Ammonium + L-Aspartate  (cytosol)
   Genes: Parageobacillus_toebii_MAG_02__testmultiplegenomes.RAST.CDS.2671

13. L Aspartic acid oxygen oxidoreductase deaminating, EC 1.4.3.16, 1.4.3.2
   H2O + O2 + L-Aspartate → Ammonium + Hydrogen peroxide + Oxaloacetate  (cytosol)
   Genes: Parageobacillus_toebii_MAG_02__testmultiplegenomes.RAST.CDS.697

14. L Citrulline L aspartate ligase AMP forming, EC 6.3.4.5
   ATP + L-Aspartate + L-Citrulline → 2 H+ + Diphosphate + AMP + N(omega)-(L-Arginino)succinate  (cytosol)
   Genes: Parageobacillus_toebii_MAG_02__testmultiplegenomes.RAST.CDS.644

15. 2 Nomega L argininosuccinate arginine lyase fumarate forming, EC 4.3.2.1
   N(omega)-(L-Arginino)succinate ⇌ Fumarate + L-Arginine  (cytosol)
   Genes: Parageobacillus_toebii_MAG_02__testmultiplegenomes.RAST.CDS.643

16. Succinate semialdehyde NADP plus oxidoreductase, EC 1.2.1.16, 1.2.1.79
   H2O + NADP+ + Succinic semialdehyde → 2 H+ + NADPH + Succinate  (cytosol)
   Genes: Parageobacillus_toebii_MAG_02__testmultiplegenomes.RAST.CDS.2336